One subsystem of Path2Models BMID000000142306, a genome-scale metabolic model of Sinorhizobium meliloti (strain SM11): 19 reactions and 37 genes.
The model assigns no subsystems; reactions are grouped by the KEGG pathway of their KEGG reaction, so a group may be only a fragment of its pathway. Arrows are two-way because the pipeline did not curate directions.

1. L-Phenylalanine:2-oxoglutarate aminotransferase, EC 2.6.1.1, 2.6.1.24, 2.6.1.42, 2.6.1.5, 2.6.1.57, 2.6.1.58, 2.6.1.60, 2.6.1.7, 2.6.1.9
   2-oxoglutarate + L-phenylalanine <-> keto-phenylpyruvate + L-glutamate  (intracellular)
   Genes: SM11_chr3783 or SM11_chr0713 or SM11_chr2824 or SM11_chr3396 or SM11_pC1575 or SM11_chr0855 or SM11_chr3414
   KEGG R00694

2. Phenylpyruvate:oxygen oxidoreductase (hydroxylating,decarboxylating), EC 1.13.11.27
   CO(2) + (2-hydroxyphenyl)acetate <-> keto-phenylpyruvate + dioxygen  (intracellular)
   Genes: SM11_chr3114 or SM11_pD0131
   KEGG R01372

3. trans-cinnamate,NADH:oxygen oxidoreductase (2,3-hydroxylating), EC 1.14.12.19
   H(+) + NADH(2-) + dioxygen + (2E)-3-phenylprop-2-enoate <-> (2E)-3-(cis-5,6-dihydroxycyclohexa-1,3-dien-1-yl)prop-2-enoate + NAD(+)  (intracellular)
   Genes: SM11_chr0445 or SM11_chr2681 or SM11_pC1391 or SM11_pC1393 or SM11_pD0989 or SM11_pD0990
   KEGG R06783

4. 3-phenylpropanoate,NADH:oxygen oxidoreductase (2,3-hydroxylating), EC 1.14.12.19
   H(+) + NADH(2-) + 3-phenylpropionate + dioxygen <-> 3-(cis-5,6-dihydroxycyclohexa-1,3-dienyl)propanoate + NAD(+)  (intracellular)
   Genes: SM11_chr0445 or SM11_chr2681 or SM11_pC1391 or SM11_pC1393 or SM11_pD0989 or SM11_pD0990
   KEGG R06782

5. (S)-3-hydroxyacyl-CoA:NAD+ oxidoreductase, EC 1.1.1.157, 1.1.1.35
   H(+) + NADH(2-) + 3-oxoadipyl-CoA(5-) <-> 3-hydroxyadipyl-CoA + NAD(+)  (intracellular)
   Genes: SM11_chr2806 or SM11_chr0159
   KEGG R06941

6. (3S)-3-hydroxyacyl-CoA hydro-lyase, EC 4.2.1.17
   H2O + 2,3-didehydroadipoyl-CoA <-> 3-hydroxyadipyl-CoA  (intracellular)
   Genes: SM11_chr3846 or SM11_pD0173 or SM11_chr0159
   KEGG R06942

7. L-phenylalanine:NAD+ oxidoreductase (deaminating), EC 1.4.1.20, 1.4.1.9
   H2O + NAD(+) + L-phenylalanine <-> H(+) + NADH(2-) + NH4(+) + keto-phenylpyruvate  (intracellular)
   Genes: SM11_chr0713 or SM11_chr0855 or SM11_chr2824 or SM11_chr3396 or SM11_chr3414 or SM11_chr3783 or SM11_pC1575
   KEGG R00688

8. D-phenylalanine:acceptor oxidoreductase (deaminating), EC 1.4.99.1
   H2O + D-phenylalanine zwitterion + an oxidized electron acceptor <-> NH4(+) + keto-phenylpyruvate + AH2  (intracellular)
   Genes: SM11_chr0391 or SM11_pC0420 or SM11_pD1344
   KEGG R01374

9. 2-phenylacetamide amidohydrolase, EC 3.5.1.4
   H(+) + H2O + 2-phenylacetamide <-> H(+) + NH4(+) + phenylacetate  (intracellular)
   Genes: SM11_pC0019 or SM11_pC0302
   KEGG R02540

10. L-Phenylalanine:oxygen oxidoreductase (deaminating), EC 1.4.3.2
   H2O + dioxygen + L-phenylalanine <-> NH4(+) + keto-phenylpyruvate + hydrogen peroxide  (intracellular)
   Genes: SM11_chr0713 or SM11_chr0855 or SM11_chr2824 or SM11_chr3396 or SM11_chr3414 or SM11_chr3783 or SM11_pC1575
   KEGG R00689

11. D-Phenylalanine:2-oxoglutarate aminotransferase, EC 2.6.1.21
   2-oxoglutarate + D-phenylalanine zwitterion <-> keto-phenylpyruvate + D-glutamate  (intracellular)
   Genes: SM11_chr2105 or SM11_pC1707
   KEGG R01582

12. L-phenylalanine:pyruvate aminotransferase, EC 2.6.1.58
   pyruvate + L-phenylalanine <-> keto-phenylpyruvate + L-alanine zwitterion  (intracellular)
   Genes: SM11_chr0713 or SM11_chr0855 or SM11_chr2824 or SM11_chr3396 or SM11_chr3414 or SM11_chr3783 or SM11_pC1575
   KEGG R00692

13. L-Phenylalanine:oxygen 2-oxidoreductase (decarboxylating), EC 1.11.1.21, 1.11.1.7
   dioxygen + L-phenylalanine <-> CO(2) + 2-phenylacetamide  (intracellular)
   Genes: SM11_pC0012
   KEGG R00698

14. phenylacetyl-CoA:oxygen oxidoreductase (1,2-epoxidizing), EC 1.14.13.149
   H2O + 2-(1,2-epoxy-1,2-dihydrophenyl)acetyl-CoA + NADP(+) <-> H(+) + dioxygen + phenylacetyl-CoA(4-) + NADPH  (intracellular)
   Genes: SM11_pD0063 or SM11_pD0064 or SM11_pD0065 or SM11_pD0066 or SM11_pD0067
   KEGG R09838

15. N-Benzoylglycine amidohydrolase, EC 3.5.1.32
   benzoate + glycine <-> N-benzoylglycine + H2O  (intracellular)
   Genes: SM11_chr0186 or SM11_chr2851 or SM11_pD0811
   KEGG R01424

16. 2-(1,2-epoxy-1,2-dihydrophenyl)acetyl-CoA isomerase, EC 5.3.3.18
   oxepin-CoA <-> 2-(1,2-epoxy-1,2-dihydrophenyl)acetyl-CoA  (intracellular)
   Genes: SM11_pD0070
   KEGG R09837

17. 2-oxepin-2(3H)-ylideneacetyl-CoA hydrolyase, EC 3.7.1.16
   H2O + oxepin-CoA <-> 3-oxo-5,6-dehydrosuberyl-CoA semialdehyde  (intracellular)
   Genes: SM11_pD0068
   KEGG R09836

18. 3-oxo-5,6-dehydrosuberyl-CoA semialdehyde:NADP+ oxidoreductase, EC 1.17.1.7
   H2O + 3-oxo-5,6-dehydrosuberyl-CoA semialdehyde + NADP(+) <-> 2 H(+) + 3-oxo-5,6-dehydrosuberyl-CoA + NADPH  (intracellular)
   Genes: SM11_pD0068
   KEGG R09820

19. R09839
   CoA + 3-oxo-5,6-dehydrosuberyl-CoA <-> acetyl-CoA(4-) + 2,3-didehydroadipoyl-CoA  (intracellular)
   Genes: SM11_pD0070
   KEGG R09839

Subsystem: Phenylalanine metabolism